galactolipid synthesis, prokaryotic pathway in an organism or community that the file does not name
Subsystem of Model Exported from COBRA Toolbox (emilpaulitz/PCM), a genome-scale metabolic model of an organism or community that the file does not name. It holds 35 reactions and 4 genes.

reaction | equation | compartment | EC | gene rule | PMID
monogalactosyldiacylglycerol synthase | UDP-alpha-D-galactose [chloroplast] + [GL0201] DG(16:0/16:0) [chloroplastMembrane] + 0.448082 prot_standard [chloroplast] => Uridine diphosphate [chloroplast] + H+, proton [chloroplast] + [GL0501] MGDG(16:0/16:0) [chloroplastMembrane] | several | 2.4.1.46 | - | -
palmitoyl-(glycerolipid) 7-desaturase | O2, oxygen [chloroplast] + 2 H+, proton [chloroplast] + 2 Reduced ferredoxin [chloroplast] + [GL0501] MGDG(16:0/16:0) [chloroplastMembrane] + 58.6095 prot_G00821 [chloroplast] => 2 H2O, water [chloroplast] + 2 Oxidized ferredoxin [chloroplast] + [GL0501] MGDG(16:0/16:1(7Z)) [chloroplastMembrane] | several | 1.14.19.42 | ATJea_3G25000 | -
palmitoyl-(glycerolipid) 7-desaturase | O2, oxygen [chloroplast] + 2 H+, proton [chloroplast] + 2 Reduced ferredoxin [chloroplast] + [GL0501] MGDG(16:0/16:1(7Z)) [chloroplastMembrane] + 58.6095 prot_G00821 [chloroplast] => 2 H2O, water [chloroplast] + 2 Oxidized ferredoxin [chloroplast] + [GL0501] MGDG(16:1(7Z)/16:1(7Z)) [chloroplastMembrane] | several | 1.14.19.42 | ATJea_3G25000 | -
omega-6 fatty acid desaturase, chloroplastic | O2, oxygen [chloroplast] + 2 H+, proton [chloroplast] + 2 Reduced ferredoxin [chloroplast] + [GL0501] MGDG(16:1(7Z)/16:1(7Z)) [chloroplastMembrane] + 91.6688 prot_G01044 [chloroplast] => 2 H2O, water [chloroplast] + 2 Oxidized ferredoxin [chloroplast] + [GL0501] MGDG(16:1(7Z)/16:2(7Z,10Z)) [chloroplastMembrane] | several | 1.14.19.23 | ATJea_4G37850 | -
omega-6 fatty acid desaturase, chloroplastic | O2, oxygen [chloroplast] + 2 H+, proton [chloroplast] + 2 Reduced ferredoxin [chloroplast] + [GL0501] MGDG(16:1(7Z)/16:2(7Z,10Z)) [chloroplastMembrane] + 91.6688 prot_G01044 [chloroplast] => 2 H2O, water [chloroplast] + 2 Oxidized ferredoxin [chloroplast] + [GL0501] MGDG(16:2(7Z,10Z)/16:2(7Z,10Z)) [chloroplastMembrane] | several | 1.14.19.23 | ATJea_4G37850 | -
sn-2 acyl-lipid omega-3 desaturase, chloroplastic | O2, oxygen [chloroplast] + 2 H+, proton [chloroplast] + 2 Reduced ferredoxin [chloroplast] + [GL0501] MGDG(16:2(7Z,10Z)/16:2(7Z,10Z)) [chloroplastMembrane] + 70.4363 prot_G00839 [chloroplast] => 2 H2O, water [chloroplast] + 2 Oxidized ferredoxin [chloroplast] + [GL0501] MGDG(16:2(7Z,10Z)/16:3(7Z,10Z,13Z)) [chloroplastMembrane] | several | 1.14.19.35 | ATJea_3G20040 | -
sn-2 acyl-lipid omega-3 desaturase, chloroplastic | O2, oxygen [chloroplast] + 2 H+, proton [chloroplast] + 2 Reduced ferredoxin [chloroplast] + [GL0501] MGDG(16:2(7Z,10Z)/16:2(7Z,10Z)) [chloroplastMembrane] + 69.0637 prot_G01412 [chloroplast] => 2 H2O, water [chloroplast] + 2 Oxidized ferredoxin [chloroplast] + [GL0501] MGDG(16:2(7Z,10Z)/16:3(7Z,10Z,13Z)) [chloroplastMembrane] | several | 1.14.19.35 | ATJea_5G14470 | -
omega-6 fatty acid desaturase, chloroplastic | O2, oxygen [chloroplast] + 2 H+, proton [chloroplast] + 2 Reduced ferredoxin [chloroplast] + [GL0501] MGDG(16:0/16:1(7Z)) [chloroplastMembrane] + 91.6688 prot_G01044 [chloroplast] => 2 H2O, water [chloroplast] + 2 Oxidized ferredoxin [chloroplast] + [GL0501] MGDG(16:0/16:2(7Z,10Z)) [chloroplastMembrane] | several | 1.14.19.23 | ATJea_4G37850 | -
sn-2 acyl-lipid omega-3 desaturase, chloroplastic | O2, oxygen [chloroplast] + 2 H+, proton [chloroplast] + 2 Reduced ferredoxin [chloroplast] + [GL0501] MGDG(16:0/16:2(7Z,10Z)) [chloroplastMembrane] + 70.4363 prot_G00839 [chloroplast] => 2 H2O, water [chloroplast] + 2 Oxidized ferredoxin [chloroplast] + [GL0501] MGDG(16:0/16:3(7Z,10Z,13Z)) [chloroplastMembrane] | several | 1.14.19.35 | ATJea_3G20040 | -
sn-2 acyl-lipid omega-3 desaturase, chloroplastic | O2, oxygen [chloroplast] + 2 H+, proton [chloroplast] + 2 Reduced ferredoxin [chloroplast] + [GL0501] MGDG(16:0/16:2(7Z,10Z)) [chloroplastMembrane] + 69.0637 prot_G01412 [chloroplast] => 2 H2O, water [chloroplast] + 2 Oxidized ferredoxin [chloroplast] + [GL0501] MGDG(16:0/16:3(7Z,10Z,13Z)) [chloroplastMembrane] | several | 1.14.19.35 | ATJea_5G14470 | -
palmitoyl-(glycerolipid) 7-desaturase | O2, oxygen [chloroplast] + 2 H+, proton [chloroplast] + 2 Reduced ferredoxin [chloroplast] + [GL0501] MGDG(18:1(9Z)/16:0), prokaryotic [chloroplastMembrane] + 58.6095 prot_G00821 [chloroplast] => 2 H2O, water [chloroplast] + 2 Oxidized ferredoxin [chloroplast] + [GL0501] MGDG(18:1(9Z)/16:1(7Z)), prokaryotic [chloroplastMembrane] | several | 1.14.19.42 | ATJea_3G25000 | -
omega-6 fatty acid desaturase, chloroplastic | O2, oxygen [chloroplast] + 2 H+, proton [chloroplast] + 2 Reduced ferredoxin [chloroplast] + [GL0501] MGDG(18:1(9Z)/16:1(7Z)), prokaryotic [chloroplastMembrane] + 91.6688 prot_G01044 [chloroplast] => 2 H2O, water [chloroplast] + 2 Oxidized ferredoxin [chloroplast] + [GL0501] MGDG(18:2(9Z,12Z)/16:1(7Z)), prokaryotic [chloroplastMembrane] | several | 1.14.19.23 | ATJea_4G37850 | -
omega-6 fatty acid desaturase, chloroplastic | O2, oxygen [chloroplast] + 2 H+, proton [chloroplast] + 2 Reduced ferredoxin [chloroplast] + [GL0501] MGDG(18:2(9Z,12Z)/16:1(7Z)), prokaryotic [chloroplastMembrane] + 91.6688 prot_G01044 [chloroplast] => 2 H2O, water [chloroplast] + 2 Oxidized ferredoxin [chloroplast] + [GL0501] MGDG(18:2(9Z,12Z)/16:2(7Z,10Z)), prokaryotic [chloroplastMembrane] | several | 1.14.19.23 | ATJea_4G37850 | -
sn-2 acyl-lipid omega-3 desaturase, chloroplastic | O2, oxygen [chloroplast] + 2 H+, proton [chloroplast] + 2 Reduced ferredoxin [chloroplast] + [GL0501] MGDG(18:2(9Z,12Z)/16:2(7Z,10Z)), prokaryotic [chloroplastMembrane] + 70.4363 prot_G00839 [chloroplast] => 2 H2O, water [chloroplast] + 2 Oxidized ferredoxin [chloroplast] + [GL0501] MGDG(18:2(9Z,12Z)/16:3(7Z,10Z,13Z)), prokaryotic [chloroplastMembrane] | several | 1.14.19.35 | ATJea_3G20040 | -
sn-2 acyl-lipid omega-3 desaturase, chloroplastic | O2, oxygen [chloroplast] + 2 H+, proton [chloroplast] + 2 Reduced ferredoxin [chloroplast] + [GL0501] MGDG(18:2(9Z,12Z)/16:3(7Z,10Z,13Z)), prokaryotic [chloroplastMembrane] + 70.4363 prot_G00839 [chloroplast] => 2 H2O, water [chloroplast] + 2 Oxidized ferredoxin [chloroplast] + [GL0501] MGDG(18:3(9Z,12Z,15Z)/16:3(7Z,10Z,13Z)), prokaryotic [chloroplastMembrane] | several | 1.14.19.35 | ATJea_3G20040 | -
sn-2 acyl-lipid omega-3 desaturase, chloroplastic | O2, oxygen [chloroplast] + 2 H+, proton [chloroplast] + 2 Reduced ferredoxin [chloroplast] + [GL0501] MGDG(18:2(9Z,12Z)/16:3(7Z,10Z,13Z)), prokaryotic [chloroplastMembrane] + 69.0637 prot_G01412 [chloroplast] => 2 H2O, water [chloroplast] + 2 Oxidized ferredoxin [chloroplast] + [GL0501] MGDG(18:3(9Z,12Z,15Z)/16:3(7Z,10Z,13Z)), prokaryotic [chloroplastMembrane] | several | 1.14.19.35 | ATJea_5G14470 | -
sn-2 acyl-lipid omega-3 desaturase, chloroplastic | O2, oxygen [chloroplast] + 2 H+, proton [chloroplast] + 2 Reduced ferredoxin [chloroplast] + [GL0501] MGDG(18:2(9Z,12Z)/16:2(7Z,10Z)), prokaryotic [chloroplastMembrane] + 69.0637 prot_G01412 [chloroplast] => 2 H2O, water [chloroplast] + 2 Oxidized ferredoxin [chloroplast] + [GL0501] MGDG(18:2(9Z,12Z)/16:3(7Z,10Z,13Z)), prokaryotic [chloroplastMembrane] | several | 1.14.19.35 | ATJea_5G14470 | -
sn-2 acyl-lipid omega-3 desaturase, chloroplastic | O2, oxygen [chloroplast] + 2 H+, proton [chloroplast] + 2 Reduced ferredoxin [chloroplast] + [GL0501] MGDG(18:2(9Z,12Z)/16:2(7Z,10Z)), prokaryotic [chloroplastMembrane] + 70.4363 prot_G00839 [chloroplast] => 2 H2O, water [chloroplast] + 2 Oxidized ferredoxin [chloroplast] + [GL0501] MGDG(18:3(9Z,12Z,15Z)/16:2(7Z,10Z)), prokaryotic [chloroplastMembrane] | several | 1.14.19.35 | ATJea_3G20040 | -
sn-2 acyl-lipid omega-3 desaturase, chloroplastic | O2, oxygen [chloroplast] + 2 H+, proton [chloroplast] + 2 Reduced ferredoxin [chloroplast] + [GL0501] MGDG(18:3(9Z,12Z,15Z)/16:2(7Z,10Z)), prokaryotic [chloroplastMembrane] + 70.4363 prot_G00839 [chloroplast] => 2 H2O, water [chloroplast] + 2 Oxidized ferredoxin [chloroplast] + [GL0501] MGDG(18:3(9Z,12Z,15Z)/16:3(7Z,10Z,13Z)), prokaryotic [chloroplastMembrane] | several | 1.14.19.35 | ATJea_3G20040 | -
sn-2 acyl-lipid omega-3 desaturase, chloroplastic | O2, oxygen [chloroplast] + 2 H+, proton [chloroplast] + 2 Reduced ferredoxin [chloroplast] + [GL0501] MGDG(18:3(9Z,12Z,15Z)/16:2(7Z,10Z)), prokaryotic [chloroplastMembrane] + 69.0637 prot_G01412 [chloroplast] => 2 H2O, water [chloroplast] + 2 Oxidized ferredoxin [chloroplast] + [GL0501] MGDG(18:3(9Z,12Z,15Z)/16:3(7Z,10Z,13Z)), prokaryotic [chloroplastMembrane] | several | 1.14.19.35 | ATJea_5G14470 | -
sn-2 acyl-lipid omega-3 desaturase, chloroplastic | O2, oxygen [chloroplast] + 2 H+, proton [chloroplast] + 2 Reduced ferredoxin [chloroplast] + [GL0501] MGDG(18:2(9Z,12Z)/16:2(7Z,10Z)), prokaryotic [chloroplastMembrane] + 69.0637 prot_G01412 [chloroplast] => 2 H2O, water [chloroplast] + 2 Oxidized ferredoxin [chloroplast] + [GL0501] MGDG(18:3(9Z,12Z,15Z)/16:2(7Z,10Z)), prokaryotic [chloroplastMembrane] | several | 1.14.19.35 | ATJea_5G14470 | -
omega-6 fatty acid desaturase, chloroplastic | O2, oxygen [chloroplast] + 2 H+, proton [chloroplast] + 2 Reduced ferredoxin [chloroplast] + [GL0501] MGDG(18:1(9Z)/16:1(7Z)), prokaryotic [chloroplastMembrane] + 91.6688 prot_G01044 [chloroplast] => 2 H2O, water [chloroplast] + 2 Oxidized ferredoxin [chloroplast] + [GL0501] MGDG(18:1(9Z)/16:2(7Z,10Z)), prokaryotic [chloroplastMembrane] | several | 1.14.19.23 | ATJea_4G37850 | -
omega-6 fatty acid desaturase, chloroplastic | O2, oxygen [chloroplast] + 2 H+, proton [chloroplast] + 2 Reduced ferredoxin [chloroplast] + [GL0501] MGDG(18:1(9Z)/16:2(7Z,10Z)), prokaryotic [chloroplastMembrane] + 91.6688 prot_G01044 [chloroplast] => 2 H2O, water [chloroplast] + 2 Oxidized ferredoxin [chloroplast] + [GL0501] MGDG(18:2(9Z,12Z)/16:2(7Z,10Z)), prokaryotic [chloroplastMembrane] | several | 1.14.19.23 | ATJea_4G37850 | -
omega-6 fatty acid desaturase, chloroplastic | O2, oxygen [chloroplast] + 2 H+, proton [chloroplast] + 2 Reduced ferredoxin [chloroplast] + [GL0501] DGDG(18:1(9Z)/16:0), prokaryotic [chloroplastMembrane] + 91.6688 prot_G01044 [chloroplast] => 2 H2O, water [chloroplast] + 2 Oxidized ferredoxin [chloroplast] + [GL0501] DGDG(18:2(9Z,12Z)/16:0), prokaryotic [chloroplastMembrane] | several | 1.14.19.23 | ATJea_4G37850 | -
sn-2 acyl-lipid omega-3 desaturase, chloroplastic | O2, oxygen [chloroplast] + 2 H+, proton [chloroplast] + 2 Reduced ferredoxin [chloroplast] + [GL0501] DGDG(18:2(9Z,12Z)/16:0), prokaryotic [chloroplastMembrane] + 70.4363 prot_G00839 [chloroplast] => 2 H2O, water [chloroplast] + 2 Oxidized ferredoxin [chloroplast] + [GL0501] DGDG(18:3(9Z,12Z,15Z)/16:0), prokaryotic [chloroplastMembrane] | several | 1.14.19.35 | ATJea_3G20040 | -
sn-2 acyl-lipid omega-3 desaturase, chloroplastic | O2, oxygen [chloroplast] + 2 H+, proton [chloroplast] + 2 Reduced ferredoxin [chloroplast] + [GL0501] DGDG(18:2(9Z,12Z)/16:0), prokaryotic [chloroplastMembrane] + 69.0637 prot_G01412 [chloroplast] => 2 H2O, water [chloroplast] + 2 Oxidized ferredoxin [chloroplast] + [GL0501] DGDG(18:3(9Z,12Z,15Z)/16:0), prokaryotic [chloroplastMembrane] | several | 1.14.19.35 | ATJea_5G14470 | -
omega-6 fatty acid desaturase, chloroplastic | O2, oxygen [chloroplast] + 2 H+, proton [chloroplast] + 2 Reduced ferredoxin [chloroplast] + [GL0501] DGDG(18:1(9Z)/16:2(7Z,10Z)), prokaryotic [chloroplastMembrane] + 91.6688 prot_G01044 [chloroplast] => 2 H2O, water [chloroplast] + 2 Oxidized ferredoxin [chloroplast] + [GL0501] DGDG(18:2(9Z,12Z)/16:2(7Z,10Z)), prokaryotic [chloroplastMembrane] | several | 1.14.19.23 | ATJea_4G37850 | -
sn-2 acyl-lipid omega-3 desaturase, chloroplastic | O2, oxygen [chloroplast] + 2 H+, proton [chloroplast] + 2 Reduced ferredoxin [chloroplast] + [GL0501] DGDG(18:2(9Z,12Z)/16:2(7Z,10Z)), prokaryotic [chloroplastMembrane] + 70.4363 prot_G00839 [chloroplast] => 2 H2O, water [chloroplast] + 2 Oxidized ferredoxin [chloroplast] + [GL0501] DGDG(18:3(9Z,12Z,15Z)/16:2(7Z,10Z)), prokaryotic [chloroplastMembrane] | several | 1.14.19.35 | ATJea_3G20040 | -
sn-2 acyl-lipid omega-3 desaturase, chloroplastic | O2, oxygen [chloroplast] + 2 H+, proton [chloroplast] + 2 Reduced ferredoxin [chloroplast] + [GL0501] DGDG(18:2(9Z,12Z)/16:2(7Z,10Z)), prokaryotic [chloroplastMembrane] + 69.0637 prot_G01412 [chloroplast] => 2 H2O, water [chloroplast] + 2 Oxidized ferredoxin [chloroplast] + [GL0501] DGDG(18:3(9Z,12Z,15Z)/16:2(7Z,10Z)), prokaryotic [chloroplastMembrane] | several | 1.14.19.35 | ATJea_5G14470 | -
omega-6 fatty acid desaturase, chloroplastic | O2, oxygen [chloroplast] + 2 H+, proton [chloroplast] + 2 Reduced ferredoxin [chloroplast] + [GL0501] DGDG(16:1(7Z)/16:1(7Z)) [chloroplastMembrane] + 91.6688 prot_G01044 [chloroplast] => 2 H2O, water [chloroplast] + 2 Oxidized ferredoxin [chloroplast] + [GL0501] DGDG(16:1(7Z)_16:2(7Z,10Z)) [chloroplastMembrane] | several | 1.14.19.23 | ATJea_4G37850 | -
omega-6 fatty acid desaturase, chloroplastic | O2, oxygen [chloroplast] + 2 H+, proton [chloroplast] + 2 Reduced ferredoxin [chloroplast] + [GL0501] DGDG(16:1(7Z)_16:2(7Z,10Z)) [chloroplastMembrane] + 91.6688 prot_G01044 [chloroplast] => 2 H2O, water [chloroplast] + 2 Oxidized ferredoxin [chloroplast] + [GL0501] DGDG(16:2(7Z,10Z)/16:2(7Z,10Z)) [chloroplastMembrane] | several | 1.14.19.23 | ATJea_4G37850 | -
sn-2 acyl-lipid omega-3 desaturase, chloroplastic | O2, oxygen [chloroplast] + 2 H+, proton [chloroplast] + 2 Reduced ferredoxin [chloroplast] + [GL0501] DGDG(16:2(7Z,10Z)/16:2(7Z,10Z)) [chloroplastMembrane] + 70.4363 prot_G00839 [chloroplast] => 2 H2O, water [chloroplast] + 2 Oxidized ferredoxin [chloroplast] + [GL0501] DGDG(16:2(7Z,10Z)/16:3(7Z,10Z,13Z)) [chloroplastMembrane] | several | 1.14.19.35 | ATJea_3G20040 | -
sn-2 acyl-lipid omega-3 desaturase, chloroplastic | O2, oxygen [chloroplast] + 2 H+, proton [chloroplast] + 2 Reduced ferredoxin [chloroplast] + [GL0501] DGDG(16:2(7Z,10Z)/16:2(7Z,10Z)) [chloroplastMembrane] + 69.0637 prot_G01412 [chloroplast] => 2 H2O, water [chloroplast] + 2 Oxidized ferredoxin [chloroplast] + [GL0501] DGDG(16:2(7Z,10Z)/16:3(7Z,10Z,13Z)) [chloroplastMembrane] | several | 1.14.19.35 | ATJea_5G14470 | -
sn-2 acyl-lipid omega-3 desaturase, chloroplastic | O2, oxygen [chloroplast] + 2 H+, proton [chloroplast] + 2 Reduced ferredoxin [chloroplast] + [GL0501] DGDG(18:2(9Z,12Z)/16:3(7Z,10Z,13Z)), prokaryotic [chloroplastMembrane] + 70.4363 prot_G00839 [chloroplast] => 2 H2O, water [chloroplast] + 2 Oxidized ferredoxin [chloroplast] + [GL0501] DGDG(18:3(9Z,12Z,15Z)/16:3(7Z,10Z,13Z)), prokaryotic [chloroplastMembrane] | several | 1.14.19.35 | ATJea_3G20040 | -
sn-2 acyl-lipid omega-3 desaturase, chloroplastic | O2, oxygen [chloroplast] + 2 H+, proton [chloroplast] + 2 Reduced ferredoxin [chloroplast] + [GL0501] DGDG(18:2(9Z,12Z)/16:3(7Z,10Z,13Z)), prokaryotic [chloroplastMembrane] + 69.0637 prot_G01412 [chloroplast] => 2 H2O, water [chloroplast] + 2 Oxidized ferredoxin [chloroplast] + [GL0501] DGDG(18:3(9Z,12Z,15Z)/16:3(7Z,10Z,13Z)), prokaryotic [chloroplastMembrane] | several | 1.14.19.35 | ATJea_5G14470 | -

Genes: ATJea_3G25000, ATJea_4G37850, ATJea_3G20040, ATJea_5G14470